Alanine, aspartate and glutamate metabolism - Rickettsia canadensis McKiel
KEGG pathway rcm00250
Organism: Rickettsia canadensis McKiel (Prokaryotes > Bacteria > Alphaproteobacteria > Rickettsia)
Projected from a reference pathway through KEGG orthologs, so not all of it need apply to this organism.
Class: Metabolism > Amino acid metabolism

## Reactions
- L-Glutamate <=> Ammonia + 2-Oxoglutarate. L-Glutamate + NAD+ + H2O <=> 2-Oxoglutarate + Ammonia + NADH + H+ (R00243, EC 1.4.1.2). Catalysed by glutamate dehydrogenase: A1E_04850.
- L-Glutamate => L-Glutamine. ATP + L-Glutamate + Ammonia <=> ADP + Orthophosphate + L-Glutamine (R00253, EC 6.3.1.2). Catalysed by glutamine synthetase: A1E_02890.
- L-Aspartate <=> Oxaloacetate. L-Aspartate + 2-Oxoglutarate <=> Oxaloacetate + L-Glutamate (R00355, EC 2.6.1.1). Catalysed by aspartate aminotransferase: A1E_00435.
